Acylglycerides metabolism in Homo sapiens
Subsystem of MALME_3M (SysBioChalmers/EnzymeConstrained_humanModels), a genome-scale metabolic model of Homo sapiens. It holds 21 reactions and 25 genes.

- chylomicron -> chylomicron remnant + 77243 TAG-chylomicron pool in the extracellular. HMR_0001 (EC 3.1.1.34, 3.1.1.23), encoded by MGLL or ABHD12 or SDC1 or HSPG2 or ABHD6 or LPL. PMID 3942763, 1279089, 5057882, 8728311, 16200213.
- H2O + TAG-chylomicron pool -> 1,2-diacylglycerol-chylomicron pool + fatty acid-chylomicron pool in the extracellular. Lipoprotein Lipase (EC 3.1.1.34), encoded by LPL.
- 1,2-diacylglycerol-chylomicron pool + H2O -> 1-acylglycerol-chylomicron pool + fatty acid-chylomicron pool in the extracellular. Triacylglycerol Lipase (EC 3.1.1.3), encoded by PNPLA4 or LIPE or PNPLA3 or LIPG or DAGLA or DAGLB or CEL or PNPLA2.
- 1-acylglycerol-chylomicron pool + H2O -> glycerol + fatty acid-chylomicron pool in the cytosol. HMR_0005 (EC 3.1.1.23), encoded by MGLL or ABHD12 or ABHD6.
- FAD + sn-glycerol-3-phosphate -> DHAP + FADH2 in the mitochondria. HMR_0449 (EC 1.1.5.3), encoded by GPD2. PMID 7821823, 8687421, 8163052.
- 1,2-diacylglycerol-LD-PI pool + H2O -> 1-acylglycerol-LD-PI pool + H+ + fatty acid pool in the cytosol. HMR_0668 (EC 3.1.1.3), encoded by PNPLA4 or LIPE or PNPLA3 or LIPG or DAGLA or DAGLB or CEL or PNPLA2. PMID 11812220, 15224187.
- 1-acylglycerol-LD-PI pool + H2O -> glycerol + H+ + fatty acid pool in the cytosol. HMR_0683 (EC 3.1.1.23), encoded by MGLL or ABHD12 or ABHD6. PMID 15272052, 8526865, 889853, 9341166.
- 1,2-diacylglycerol-LD-PC pool + H2O -> 1-acylglycerol-LD-PC pool + H+ + fatty acid pool in the cytosol. HMR_0669 (EC 3.1.1.3), encoded by PNPLA4 or LIPE or PNPLA3 or LIPG or DAGLA or DAGLB or CEL or PNPLA2. PMID 11812220, 15224187.
- 1-acylglycerol-LD-PC pool + H2O -> glycerol + H+ + fatty acid pool in the cytosol. HMR_0680 (EC 3.1.1.23), encoded by MGLL or ABHD12 or ABHD6. PMID 15272052, 8526865, 889853, 9341166.
- 1,2-diacylglycerol-LD-PE pool + H2O -> 1-acylglycerol-LD-PE pool + H+ + fatty acid pool in the cytosol. HMR_0670 (EC 3.1.1.3), encoded by PNPLA4 or LIPE or PNPLA3 or LIPG or DAGLA or DAGLB or CEL or PNPLA2. PMID 11812220, 15224187.
- 1-acylglycerol-LD-PE pool + H2O -> glycerol + H+ + fatty acid pool in the cytosol. HMR_0681 (EC 3.1.1.23), encoded by MGLL or ABHD12 or ABHD6. PMID 15272052, 8526865, 889853, 9341166.
- 1,2-diacylglycerol-LD-PS pool + H2O -> 1-acylglycerol-LD-PS pool + H+ + fatty acid pool in the cytosol. HMR_0671 (EC 3.1.1.3), encoded by PNPLA4 or LIPE or PNPLA3 or LIPG or DAGLA or DAGLB or CEL or PNPLA2. PMID 11812220, 15224187.
- 1-acylglycerol-LD-PS pool + H2O -> glycerol + H+ + fatty acid pool in the cytosol. HMR_0682 (EC 3.1.1.23), encoded by MGLL or ABHD12 or ABHD6. PMID 15272052, 8526865, 889853, 9341166.
- 1,2-diacylglycerol-LD-SM pool + H2O -> 1-acylglycerol-LD-SM pool + H+ + fatty acid pool in the cytosol. Triacylglycerol Lipase (EC 3.1.1.3), encoded by PNPLA4 or LIPE or PNPLA3 or LIPG or DAGLA or DAGLB or CEL or PNPLA2. PMID 11812220, 15224187.
- 1-acylglycerol-LD-SM pool + H2O -> glycerol + H+ + fatty acid pool in the cytosol. HMR_0684 (EC 3.1.1.23), encoded by MGLL or ABHD12 or ABHD6. PMID 15272052, 8526865, 889853, 9341166.
- DHAP + acyl-CoA pool -> acylglycerone-phosphate + CoA in the cytosol. HMR_7588 (EC 2.3.1.42), encoded by GNPAT.
- 1,2-diacylglycerol-LD-TAG pool + ATP -> ADP + H+ + phosphatidate-LD-TAG pool in the cytosol. HMR_0604 (EC 2.7.1.107), encoded by DGKG or DGKA or DGKD or DGKQ or DGKZ or DGKE or DGKI.
- 1,2-diacylglycerol-LD-TAG pool + acyl-CoA pool -> CoA + TAG-LD pool in the cytosol. HMR_0605 (EC 2.3.1.20, 2.3.1.22), encoded by DGAT2 or DGAT1. PMID 9789033.
- H2O + TAG-LD pool -> 1,2-diacylglycerol-LD-TAG pool + H+ + fatty acid pool in the cytosol. HMR_0665 (EC 3.1.1.3), encoded by PNPLA4 or LIPE or PNPLA3 or LIPG or DAGLA or DAGLB or CEL or PNPLA2. PMID 11812220, 15224187.
- 1,2-diacylglycerol-LD-TAG pool + H2O -> 1-acylglycerol-LD-TG1 pool + H+ + fatty acid pool in the cytosol. HMR_0667 (EC 3.1.1.3), encoded by PNPLA4 or LIPE or PNPLA3 or LIPG or DAGLA or DAGLB or CEL or PNPLA2. PMID 11812220, 15224187.
- 1-acylglycerol-LD-TG1 pool + H2O -> glycerol + H+ + fatty acid pool in the cytosol. HMR_0679 (EC 3.1.1.23), encoded by MGLL or ABHD12 or ABHD6. PMID 15272052, 8526865, 889853, 9341166.

Genes: MGLL, ABHD12, SDC1, HSPG2, ABHD6, LPL, PNPLA4, LIPE, PNPLA3, LIPG, DAGLA, DAGLB, CEL, PNPLA2, GPD2, DGKG, DGKA, DGKD, DGKQ, DGKZ, DGKE, DGKI, DGAT2, DGAT1, GNPAT